One subsystem of lane122s000720_shovill (franciscozorrilla/soil_auxo), a genome-scale metabolic model of an organism or community that the file does not name: 4 reactions and 5 genes.
The model file names no subsystems; reactions are grouped by the subsystem or pathway that their identifiers have in BiGG, VMH, KEGG or MetaCyc, so a group may be only a fragment of its pathway.

1. Glycolate oxidase, EC 1.1.3.15
   Glycolate + O2 -> Glyoxylate + Hydrogen peroxide  (cytosol)
   Genes: contig00001_2065
   Rhea 25311, 25312; KEGG R00475; MetaNetX MNXR100338

2. Glyoxylate oxidase
   Glyoxylate + H2O + NAD+ -> 2 H+ + NADH + Oxalate  (cytosol)
   Genes: contig00001_1100 or contig00005_130 or contig00005_234
   MetaNetX MNXR100304

3. Serine-glyoxilate aminotransferase, EC 2.6.1.45
   Glyoxylate + L-Serine <-> Glycine + Hydroxypyruvate  (cytosol)
   Rhea 19125, 19126; KEGG R00588; MetaNetX MNXR104361

4. Glycine oxidase, EC 1.4.3.19, 1.4.3.3
   Glycine + H2O + O2 -> Glyoxylate + Hydrogen peroxide + Ammonium  (cytosol)
   Genes: contig00001_290
   Rhea 11532, 11533; KEGG R00366; MetaNetX MNXR100352

Genes: contig00001_1100, contig00005_130, contig00005_234, contig00001_2065, contig00001_290

Subsystem: Glyoxylate and dicarboxylate metabolism